One subsystem of CP024478 (sDiegoMart/coralme), a genome-scale metabolic model of an organism or community that the file does not name: 11 reactions and 13 genes.
The model file names no subsystems; reactions are grouped by the subsystem or pathway that their identifiers have in BiGG, VMH, KEGG or MetaCyc, so a group may be only a fragment of its pathway.

reaction | equation | compartment | EC | gene rule | PMID
Agmatine deaminase | H2O + Agmatine -> Ammonium + H+ + N-Carbamoylputrescine | cytosol | 3.5.3.12 | G_PA14_03810 | -
N-carbamoylputrescine amidohydrolase | 2 H2O + 2 H+ + N-Carbamoylputrescine -> Ammonium + Bicarbonate + Putrescine | cytosol | 3.5.1.53 | G_PA14_03830 | -
Allantoinase | H2O + Allantoin -> H+ + Allantoate | cytosol | 3.5.2.5 | G_PA14_44830 | -
Carbamate kinase | ATP + Ammonium + CO2 <-> ADP + 2 H+ + Carbamoyl phosphate | cytosol | 2.7.2.2 | G_PA14_68350 | -
Carboxylic acid dissociation | H2O + CO2 <-> Carbonic acid | cytosol | 4.2.1.1 | G_PA14_01240 | -
Ureidoglycolate hydrolase | H2O + 2 H+ + (-)-Ureidoglycolate -> 2 Ammonium + CO2 + Glyoxylate | cytosol | 3.5.1.116, 3.5.3.19, 4.3.2.3 | G_PA14_44860 | -
Nitrate reductase (Ubiquinol-8) | Ubiquinol-8 [cytosol] + Nitrate [periplasm] -> H2O [periplasm] + Ubiquinone-8 [cytosol] + Nitrite [periplasm] | several | 1.7.99.4 | G_PA14_49210 and G_PA14_49220 and G_PA14_49230 and G_PA14_49250 and G_PA14_49260 and G_PA14_49270 | -
Nitrate reductase (Ubiquinol-8) | Ubiquinol-9 [cytosol] + Nitrate [periplasm] -> H2O [periplasm] + Nitrite [periplasm] + Ubiquinone-9 [cytosol] | several | 1.7.99.4 | G_PA14_49210 and G_PA14_49220 and G_PA14_49230 and G_PA14_49250 and G_PA14_49260 and G_PA14_49270 | -
Nitrite reductase (NO forming) | 2 H+ + Ferrocytochrome c + Nitrite -> H2O + Ferricytochrome c + Nitric oxide | cytosol | - | - | -
Nitric oxide dioxygenase | 2 O2 + NADH + 2 Nitric oxide -> H+ + NAD+ + 2 Nitrate | cytosol | 1.14.12.17 | G_PA14_29640 | -
Nitric oxide dioxygenase | 2 O2 + NADPH + 2 Nitric oxide -> H+ + NADP+ + 2 Nitrate | cytosol | 1.14.12.17 | G_PA14_29640 | -

Genes: G_PA14_03810, G_PA14_44830, G_PA14_68350, G_PA14_03830, G_PA14_01240, G_PA14_44860, G_PA14_49210, G_PA14_49220, G_PA14_49230, G_PA14_49250, G_PA14_49260, G_PA14_49270, G_PA14_29640

Subsystem: Nitrogen metabolism